Glutathione metabolism in Latilactobacillus graminis DSM 20719
Subsystem of Lactobacillus graminis DSM 20719 (Tjmoutinho/Lactobacillus), a genome-scale metabolic model of Latilactobacillus graminis DSM 20719. It holds 4 reactions and 3 genes.
The model file names no subsystems; reactions are grouped by the subsystem or pathway that their identifiers have in BiGG, VMH, KEGG or MetaCyc, so a group may be only a fragment of its pathway.

- H2O + Cys-Gly ⇌ Glycine + L-Cysteine in the cytosol. L-cysteinylglycine dipeptidase (EC 3.4.11.1, 3.4.11.2, 3.4.11.23), encoded by 1423752_._3_._peg_._1623.
- ATP + L-Glutamate + L-Cysteine → ADP + Phosphate + H+ + gamma-Glutamylcysteine in the cytosol. L-Glutamate:L-cysteine gamma-ligase (ADP-forming) (EC 6.3.2.2), encoded by 1423752_._3_._peg_._943.
- 2 GSH + H2S2O3 ⇌ H+ + Sulfite + Oxidized glutathione + H2S in the cytosol. Thiosulfate:thiol sulfurtransferase (EC 2.8.1.3), encoded by 1423752_._3_._peg_._1453.
- NADPH + H+ + Oxidized glutathione → NADP + 2 GSH in the cytosol. glutathione:NADP+ oxidoreductase (EC 1.6.4.2, 1.8.1.7), no gene assigned.